argininedegradationI(arginasepathway) in an organism or community that the file does not name
Subsystem of PlantCoreMetabolism v1.3.0 (cropsinsilico/tissue-specific-FBA-models), a genome-scale metabolic model of an organism or community that the file does not name. It holds 4 reactions and 4 genes.

1. ARGINASE-RXN:Arginase, EC 3.5.3.1
   L-Arginine + H2O => Urea + L-ORNITHINE  (m1)
   Genes: Glyma.01G139300 or Glyma.17G131300 or Glyma.01G140200 or Glyma.03G028000

2. ORNITHINE-GLU-AMINOTRANSFORASE-RXN:Ornithine--oxo-acid aminotransferase, EC 2.6.1.13
   2-KETOGLUTARATE + L-ORNITHINE <=> L GLUTAMATE GAMMA SEMIALDEHYDE + L-Glutamate  (m1)

3. SPONTPRO-RXN:NIL
   L GLUTAMATE GAMMA SEMIALDEHYDE <=> H2O + L-DELTA-PYRROLINE_5-CARBOXYLATE + H+  (m1)

4. SPONTPRO-RXN:NIL
   L-GLUTAMATE-GAMMA-SEMIALDEHYDE_c <=> H2O + L-DELTA1-PYRROLINE-5-CARBOXYLATE_c  (c1)

Genes: Glyma.01G139300, Glyma.17G131300, Glyma.01G140200, Glyma.03G028000